One subsystem of Generated by homology with MetaCyc database (JunGeng/Microbiota-D3), a genome-scale metabolic model of Lactobacillus ultunensis DSM 16047: 5 reactions and 8 genes.

1. dihydroorotase;dihydrooratase, EC 3.5.2.3
   (S)-dihydroorotate + H2O <=> N-carbamoyl-L-aspartate + H+  (system)
   Genes: WP_007126400.1

2. aspartate carbamoyltransferase;aspartate transcarbamylase, EC 2.1.3.2
   carbamoyl phosphate + L-aspartate <=> N-carbamoyl-L-aspartate + H+ + phosphate  (system)
   Genes: WP_007126401.1

3. carbamoyl phosphate synthase;carbamoyl-phosphate synthetase;carbamoyl phosphate synthetase;glutamine-dependent carbamoyl-phosphate synthase;carbamoyl-phosphate synthase (glutamine-hydrolysing), EC 6.3.5.5
   2 ATP + L-glutamine + hydrogencarbonate + H2O => 2 ADP + carbamoyl phosphate + L-glutamate + 2 H+ + phosphate  (system)
   Genes: WP_007126218.1 or WP_007126219.1 or WP_007126398.1 or WP_040529874.1

4. orotidine-5'-phosphate decarboxylase;orotidine 5'-phosphate decarboxylase, EC 4.1.1.23
   orotidine 5'-phosphate + H+ => CO2 + UMP  (system)
   Genes: WP_007126404.1

5. orotate phosphoribosyltransferase, EC 2.4.2.10
   orotidine 5'-phosphate + diphosphate <=> orotate + 5-phospho-alpha-D-ribose 1-diphosphate  (system)
   Genes: WP_007126405.1

Subsystem: UMP biosynthesis I